Vitamin B2 metabolism in Clostridiales bacterium mt11
Subsystem of AGORA2 Clostridiales bacterium mt11, a genome-scale metabolic model of Clostridiales bacterium mt11, version 2.01. It holds 5 reactions and 5 genes.

1. Ferroxidase (FERO), EC 1.16.3.1
   4 Fe2+ + 4 H+ + O2 → 4 Fe3+ + 2 H2O  (cytosol)
   Genes: BN2005_RS10065
   MetaNetX MNXR2250

2. GTP diphosphokinase (GTPDPK), EC 2.7.6.5
   ATP + GTP → AMP + Guanosine 3-diphosphate 5-triphosphate + H+  (cytosol)
   Genes: BN2005_RS08080
   MetaNetX MNXR69192

3. 5-Nucleotidase (dTMP) (NTD5_a), EC 3.1.3.35, 3.1.3.5, 3.1.3.89
   H2O + NMN → phosphate + N-Ribosylnicotinamide  (cytosol)
   Genes: BN2005_RS16825 or BN2005_RS00280
   MetaNetX MNXR15016

4. Riboflavin Kinase (RBFK), EC 2.7.1.26
   ATP + Riboflavin → ADP + FMN + H+  (cytosol)
   Genes: BN2005_RS07300
   KEGG R00549; MetaNetX MNXR103429

5. FMN Adenylyltransferase (FMNAT), EC 2.7.7.2
   ATP + FMN + H+ → FAD + Diphosphate  (cytosol)
   Genes: BN2005_RS07300
   Rhea 17240; KEGG R00161; MetaNetX MNXR95501